Escherichia coli str. K-12 substr. MG1655 (brsynth/rpExtractSink): seed:Glutamine, Glutamate, Aspartate and Asparagine Biosynthesis/Glutamine to Glutamate
Organism: Escherichia coli K-12
10 reactions and 14 genes.
The model file names no subsystems; reactions are grouped by the subsystem or pathway that their identifiers have in BiGG, VMH, KEGG or MetaCyc, so a group may be only a fragment of its pathway.

1. R27A5E88F, EC 5.1.1.3
   D-glutamate <=> L-glutamate  (cytoplasm)
   Genes: MURI_ECOLI

2. R2A514FF5, EC 6.3.1.2
   NH4(+) + ATP + L-glutamate => H(+) + L-glutamine + ADP + phosphate  (cytoplasm)
   Genes: GLN1B_ECOLI or PUUA_ECOLI

3. R1D91677F, EC 1.4.1.13, 1.4.7.1, 3.5.1.2, 3.5.1.38, 4.3.3.6, 6.3.4.2, 6.3.5.2, 6.3.5.4, 6.3.5.5
   H2O + L-glutamine => NH4(+) + L-glutamate  (cytoplasm)
   Genes: GLSA1_ECOLI or GLSA2_ECOLI or PABB_ECOLI

4. R18775C3C, EC 6.3.1.1, 6.3.5.4
   NH4(+) + ATP + L-aspartate => H(+) + diphosphate + AMP + L-asparagine  (cytoplasm)
   Genes: ASNA_ECOLI

5. R3DEA5779, EC 3.5.1.1, 3.5.1.38, 3.5.5.4
   L-asparagine + H2O => NH4(+) + L-aspartate  (cytoplasm)
   Genes: ASPG1_ECOLI or IAAA_ECOLI

6. R8C012C2B, EC 6.3.5.4
   H2O + ATP + L-glutamine + L-aspartate => H(+) + diphosphate + AMP + L-asparagine + L-glutamate  (cytoplasm)
   Genes: ASNB_ECOLI

7. R90B66DB3, EC 4.3.1.1
   L-aspartate => NH4(+) + fumarate  (cytoplasm)
   Genes: ASPA_ECOLI

8. R83ED5B3, EC 1.4.1.13
   H(+) + 2-oxoglutarate + L-glutamine + NADPH => NADP(+) + 2 L-glutamate  (cytoplasm)
   Genes: GLTB_ECOLI and GLTD_ECOLI

9. R288ABFC2, EC 1.4.1.13, 1.4.7.1, 3.5.1.2, 3.5.1.38, 4.3.3.6, 6.3.4.2, 6.3.5.2, 6.3.5.4, 6.3.5.5
   H2O + L-glutamine => NH4(+) + L-glutamate  (periplasmic space)
   Genes: ASPG2_ECOLI

10. R396FA75E, EC 3.5.1.1, 3.5.1.38, 3.5.5.4
   L-asparagine + H2O => NH4(+) + L-aspartate  (periplasmic space)
   Genes: ASPG2_ECOLI

Genes: ASNA_ECOLI, GLSA1_ECOLI, GLSA2_ECOLI, PABB_ECOLI, MURI_ECOLI, ASPG2_ECOLI, GLN1B_ECOLI, PUUA_ECOLI, ASPG1_ECOLI, IAAA_ECOLI, GLTB_ECOLI, GLTD_ECOLI, ASNB_ECOLI, ASPA_ECOLI